Generated by homology with MetaCyc database (JunGeng/Microbiota-D3): N10-formyl-tetrahydrofolate biosynthesis
Organism: Phocaeicola dorei DSM 17855
6 reactions and 8 genes.

reaction | equation | compartment | EC | gene rule | PMID
cob(I)alamin-dependent methionine synthase | 5-METHYL-THF-GLU-N + L-homocysteine → L-methionine + H4PteGlun | system | 2.1.1.13 | GKD17_RS04585 or metH | -
serine hydroxymethyltransferase;5,10-methylenetetrahydrofolate:glycine hydroxymethyltransferase | L-serine + H4PteGlun ⇌ glycine + (-)CH2H4folate + H2O | system | 2.1.2.1 | glyA | -
gcv system;glycine decarboxylase;glycine cleavage complex | glycine + NAD+ + H4PteGlun ⇌ ammonium + CO2 + (-)CH2H4folate + NADH | system | - | gcvT or gcvP | -
dTMP synthase;thymidylate synthase;5,10-methylenetetrahydrofolate:dUMP C-methyltransferase | dUMP + (-)CH2H4folate → DIHYDROFOLATE-GLU-N + dTMP | system | 2.1.1.45 | GKD17_RS03410 | -
NADP-dependent methylene tetrahydrofolate dehydrogenase;NADP+-dependent methylenetetrahydrofolate dehydrogenase;NADP-dependent methylenetetrahydrofolate dehydrogenase;5,10-methylenetetrahydrofolate:NADP+ oxidoreductase | (-)CH2H4folate + NADP+ ⇌ 5-10-METHENYL-THF-GLU-N + NADPH | system | 1.5.1.5 | folD | -
methenyl tetrahydrofolate cyclohydrolase;methenyltetrahydrofolate cyclohydrolase;5,10-methenyltetrahydrofolate 5-hydrolase (decyclizing);5,10-methenyl-tetrahydropteroyl-[gamma-Glu] 5-hydrolase (decyclizing) | 5-10-METHENYL-THF-GLU-N + H2O ⇌ FORMYL-THF-GLU-N + H+ | system | 3.5.4.9 | GKD17_RS17930 or folD | -